One subsystem of BL (cumbof/muODE), a genome-scale metabolic model of an organism or community that the file does not name: 5 reactions and 3 genes.

1. D-glucose-6-phosphate aldose-ketose-isomerase, EC 5.3.1.9
   D-glucose-6-phosphate <-> D-fructose-6-phosphate  (cytosol)
   Genes: CP001095_1_415
   KEGG R00771; MetaNetX MNXR106678

2. beta-D-Glucose 6-phosphate ketol-isomerase, EC 5.3.1.9
   beta-D-Glucose 6-phosphate <-> D-fructose-6-phosphate  (cytosol)
   Genes: CP001095_1_415

3. ATP:D-mannose 6-phosphotransferase, EC 2.7.1.1, 2.7.1.2
   ATP + D-Mannose -> H+ + ADP + D-mannose-6-phosphate  (cytosol)
   Genes: CP001095_1_563 or CP001095_1_726
   KEGG R01326; MetaNetX MNXR95795

4. alpha-D-Glucose 6-phosphate ketol-isomerase, EC 5.3.1.9
   D-glucose-6-phosphate <-> beta-D-Glucose 6-phosphate  (cytosol)
   Genes: CP001095_1_415

5. alpha-D-Glucose 6-phosphate ketol-isomerase, EC 5.3.1.9
   6-O-phosphonato-alpha-D-glucopyranose <-> 6-O-phosphonato-beta-D-fructofuranose  (cytosol)
   Genes: CP001095_1_415

Genes: CP001095_1_415, CP001095_1_563, CP001095_1_726

Subsystem: 1,5-anhydrofructose degradation